# Inositol phosphate metabolism - Neisseria meningitidis MC58 (serogroup B)
KEGG pathway nme00562
Organism: Neisseria meningitidis MC58 (serogroup B) (Prokaryotes > Bacteria > Betaproteobacteria > Neisseria)
Derived from the reference map by orthology, which does not show that the pathway is active here.
Class: Metabolism > Carbohydrate metabolism

[Reactions]
1D-myo-Inositol 3-phosphate => myo-Inositol. 1D-myo-Inositol 3-phosphate + H2O <=> myo-Inositol + Orthophosphate (R01187, EC 3.1.3.25). Catalysed by myo-inositol-1(or 4)-monophosphatase: suhB (NMB1347), NMB1924.
Inositol 1-phosphate => myo-Inositol. Inositol 1-phosphate + H2O <=> myo-Inositol + Orthophosphate (R01185, EC 3.1.3.25). Catalysed by myo-inositol-1(or 4)-monophosphatase: suhB, NMB1924.
Glycerone phosphate => D-Glyceraldehyde 3-phosphate. D-Glyceraldehyde 3-phosphate <=> Glycerone phosphate (R01015, EC 5.3.1.1). Catalysed by triosephosphate isomerase (TIM): tpiA (NMB1887).
myo-Inositol 4-phosphate => myo-Inositol. myo-Inositol 4-phosphate + H2O <=> myo-Inositol + Orthophosphate (R01186, EC 3.1.3.25). Catalysed by myo-inositol-1(or 4)-monophosphatase: suhB, NMB1924.
